GCA_001025215.1 (dienerlab/2026_strain_course): sucrose biosynthesis III
Organism: an organism or community that the file does not name
4 reactions and 1 gene.

- D-glucose-6-phosphate <-> D-fructose-6-phosphate in the cytosol. D-glucose-6-phosphate aldose-ketose-isomerase (EC 5.3.1.9), encoded by AP012330_1_234. KEGG R00771; MetaNetX MNXR106678.
- beta-D-Glucose 6-phosphate <-> D-fructose-6-phosphate in the cytosol. beta-D-Glucose 6-phosphate ketol-isomerase (EC 5.3.1.9), encoded by AP012330_1_234.
- D-glucose-6-phosphate <-> beta-D-Glucose 6-phosphate in the cytosol. alpha-D-Glucose 6-phosphate ketol-isomerase (EC 5.3.1.9), encoded by AP012330_1_234.
- 6-O-phosphonato-alpha-D-glucopyranose <-> 6-O-phosphonato-beta-D-fructofuranose in the cytosol. alpha-D-Glucose 6-phosphate ketol-isomerase (EC 5.3.1.9), encoded by AP012330_1_234.